Path2Models BMID000000142362: Zeatin biosynthesis
Organism: Neisseria meningitidis serogroup B / serotype 15 (strain H44/76)
1 reaction and 1 gene.
The model assigns no subsystems; reactions are grouped by the KEGG pathway of their KEGG reaction, so a group may be only a fragment of its pathway. Arrows are two-way because the pipeline did not curate directions.

1. delta2-isopentenyl-diphosphate:tRNA isopentenyltransferase (MNXR59223_i), EC 2.5.1.75, 2.5.1.8
   Dimethylallyl diphosphate + polynucleotide ⇌ diphosphate(3-) + tRNA containing 6-isopentenyladenosine  (intracellular)
   Genes: NMBH4476_1237